One subsystem of . (ModelSEED/MicrobiomeNotebooks), a genome-scale metabolic model of an organism or community that the file does not name: 11 reactions and 10 genes.
The model file names no subsystems; reactions are grouped by the subsystem or pathway that their identifiers have in BiGG, VMH, KEGG or MetaCyc, so a group may be only a fragment of its pathway.

reaction | equation | compartment | EC | gene rule | PMID
Octanoyl-CoA:oxygen 2-oxidoreductase | FAD + H+ + Octanoyl-CoA <=> FADH2 + (2E)-Octenoyl-CoA | cytosol | 1.3.3.6, 1.3.99.-, 1.3.99.13 | LGPOLK_06035 or LGPOLK_07770 or LGPOLK_08825 or LGPOLK_10105 or LGPOLK_11825 | -
(S)-3-Hydroxybutanoyl-CoA:NAD+ oxidoreductase | NAD + (S)-3-Hydroxybutyryl-CoA <=> NADH + H+ + Acetoacetyl-CoA | cytosol | 1.1.1.211, 1.1.1.35 | LGPOLK_10700 or LGPOLK_05175 | -
Acetyl-CoA:acetyl-CoA C-acetyltransferase | 2 Acetyl-CoA <=> CoA + Acetoacetyl-CoA | cytosol | 2.3.1.9 | LGPOLK_01140 or LGPOLK_01125 or LGPOLK_01140 | -
Lauroyl-CoA:(acceptor) 2,3-oxidoreductase | FAD + H+ + Lauroyl-CoA <=> FADH2 + (2E)-Dodecenoyl-CoA | cytosol | 1.3.3.6, 1.3.99.-, 1.3.99.13 | LGPOLK_06035 or LGPOLK_07770 or LGPOLK_08825 or LGPOLK_10105 or LGPOLK_11825 | -
Decanoyl-CoA:(acceptor) 2,3-oxidoreductase | FAD + H+ + Decanoyl-CoA <=> FADH2 + (2E)-Decenoyl-CoA | cytosol | 1.3.3.6, 1.3.99.-, 1.3.99.13 | LGPOLK_06035 or LGPOLK_07770 or LGPOLK_08825 or LGPOLK_10105 or LGPOLK_11825 | -
Glutaryl-CoA:(acceptor) 2,3-oxidoreductase (decarboxylating) | FAD + H+ + Glutaryl-CoA => CO2 + Crotonyl-CoA + FADH2 | cytosol | 1.3.99.7 | LGPOLK_06035 or LGPOLK_07770 or LGPOLK_08825 or LGPOLK_10105 or LGPOLK_11825 | -
Butanoyl-CoA:oxygen 2-oxidoreductase | Crotonyl-CoA + FADH2 => FAD + H+ + Butyryl-CoA | cytosol | 1.3.3.6, 1.3.8.1, 1.3.99.- | LGPOLK_06035 or LGPOLK_07770 or LGPOLK_08825 or LGPOLK_10105 or LGPOLK_11825 or LGPOLK_06035 or LGPOLK_07770 or LGPOLK_10105 or LGPOLK_10280 | -
Tetradecanoyl-CoA:(acceptor) 2,3-oxidoreductase | FAD + H+ + Myristoyl-CoA <=> FADH2 + (2E)-Tetradecenoyl-CoA | cytosol | 1.3.3.6, 1.3.99.-, 1.3.99.13 | LGPOLK_06035 or LGPOLK_07770 or LGPOLK_08825 or LGPOLK_10105 or LGPOLK_11825 | -
Palmitoyl-CoA:oxygen 2-oxidoreductase | FAD + H+ + Palmitoyl-CoA <=> FADH2 + (2E)-Hexadecenoyl-CoA | cytosol | 1.3.3.6, 1.3.8.9, 1.3.99.- | LGPOLK_06035 or LGPOLK_07770 or LGPOLK_08825 or LGPOLK_10105 or LGPOLK_11825 | -
Hexanoyl-CoA:(acceptor) 2,3-oxidoreductase | FAD + H+ + Hexanoyl-CoA <=> FADH2 + (2E)-Hexenoyl-CoA | cytosol | 1.3.3.6, 1.3.8.1, 1.3.99.- | LGPOLK_06035 or LGPOLK_07770 or LGPOLK_08825 or LGPOLK_10105 or LGPOLK_11825 | -
(S)-3-Hydroxybutanoyl-CoA hydro-lyase | (S)-3-Hydroxybutyryl-CoA => H2O + Crotonyl-CoA | cytosol | 4.2.1.-, 4.2.1.17, 4.2.1.55 | LGPOLK_10700 | -

Genes: LGPOLK_06035, LGPOLK_07770, LGPOLK_08825, LGPOLK_10105, LGPOLK_11825, LGPOLK_10700, LGPOLK_05175, LGPOLK_01140, LGPOLK_01125, LGPOLK_10280

Subsystem: Fatty Acid Degradation